Model Exported from COBRA Toolbox (emilpaulitz/PCM): MetaCyc:photorespiration I
Organism: an organism or community that the file does not name
4 reactions and 6 genes.

1. RuBisCO (RBO_h), EC 4.1.1.39
   O2, oxygen + Ribulose 1,5-bisphosphate + 3 rubisco carboxylation/oxygenation constraint → 2 H+, proton + 3-Phosphoglycerate + 2-Phosphoglycolate  (chloroplast)
   Genes: (ATJea_1G59840 and AtCg00490) or (ATJea_5G38140 and AtCg00490) or (ATJea_5G38150 and AtCg00490)

2. 2-phosphoglycolate phosphohydrolase (R01334), EC 3.1.3.18
   H2O, water + 2-Phosphoglycolate → Orthophosphate + Glycolate  (chloroplast)
   Genes: ATJea_5G36690

3. D-glycerate:NAD+ 2-oxidoreductase (R01388), EC 1.1.1.26, 1.1.1.29, 1.1.1.81
   NADH + Hydroxypyruvate → NAD+ + Glycerate  (chloroplast)
   Note: Imported from aragem model, gpr from Uniprot

4. GCEA kinase (GCEAK_h), EC 2.7.1.31
   Adenosine 5-triphosphate + Glycerate → Adenosine 5-diphosphate + H+, proton + 3-Phosphoglycerate  (chloroplast)
   Genes: ATJea_1G72500

Genes: ATJea_5G36690, ATJea_1G72500, ATJea_1G59840, AtCg00490, ATJea_5G38140, ATJea_5G38150